AGORA2 Escherichia coli O103H25 str NIPH 11060424: Glycine, serine, alanine, and threonine metabolism
Organism: Escherichia coli O103H25 str NIPH 11060424
21 reactions and 40 genes.

- L-aspartate + ATP -> 4-Phospho-L-aspartate + ADP in the cytosol. aspartate kinase, irreversible, encoded by 1101440.4.4331.peg or 1101440.4.4405.peg or 1101440.4.4823.peg.
- L-Aspartate 4-semialdehyde + Nicotinamide adenine dinucleotide phosphate + hydrogenphosphate <-> 4-Phospho-L-aspartate + proton + Nicotinamide adenine dinucleotide phosphate - reduced in the cytosol. aspartate-semialdehyde dehydrogenase (EC 1.2.1.11), encoded by 1101440.4.2443_2.peg or 1101440.4.3805_2.peg.
- Choline + Nicotinamide adenine dinucleotide -> betaine aldehyde + proton + Nicotinamide adenine dinucleotide - reduced in the cytosol. choline dehydrogenase (EC 1.1.1.-, 1.1.1.1), encoded by (WP_001159099.1 or M3E_RS0101455) or (M3E_RS0123775 or WP_000645214.1 or M3E_RS0106420 or M3E_RS0121775 or M3E_RS0107610 or M3E_RS0120060 or WP_001443420.1 or WP_000737360.1 or M3E_RS0101560 or WP_001349988.1).
- betaine aldehyde + Water + Nicotinamide adenine dinucleotide -> glycine betaine + 2 proton + Nicotinamide adenine dinucleotide - reduced in the cytosol. betaine-aldehyde dehydrogenase (EC 1.2.1.8), encoded by M3E_RS0101460.
- betaine aldehyde + Water + Nicotinamide adenine dinucleotide phosphate -> glycine betaine + 2 proton + Nicotinamide adenine dinucleotide phosphate - reduced in the cytosol. betaine-aldehyde dehydrogenase (EC 1.2.1.8), encoded by M3E_RS0101460.
- L-homoserine + Nicotinamide adenine dinucleotide <-> L-Aspartate 4-semialdehyde + proton + Nicotinamide adenine dinucleotide - reduced in the cytosol. homoserine dehydrogenase (NADH) (EC 1.1.1.3), encoded by 1101440.4.4331_1.peg or 1101440.4.4823_1.peg.
- L-homoserine + Nicotinamide adenine dinucleotide phosphate <-> L-Aspartate 4-semialdehyde + proton + Nicotinamide adenine dinucleotide phosphate - reduced in the cytosol. homoserine dehydrogenase (NADPH) (EC 1.1.1.3), encoded by 1101440.4.4331.peg or 1101440.4.4823.peg.
- ATP + L-homoserine -> ADP + proton + O-phosphonato-L-homoserine(2-) in the cytosol. homoserine kinase (EC 2.7.1.39), encoded by 1101440.4.4824_6.peg.
- Water + O-phosphonato-L-homoserine(2-) -> hydrogenphosphate + L-threonine in the cytosol. Threonine Synthase (EC 4.2.3.1), encoded by 1101440.4.4825.peg.
- L-threonine -> Acetaldehyde + Glycine in the cytosol. Threonine aldolase, encoded by 1101440.4.912.peg.
- Glycine + proton + Lipoylprotein -> S-Aminomethyldihydrolipoylprotein + Carbon dioxide in the cytosol. glycine-cleavage complex (EC 1.4.4.2), encoded by M3E_RS0116165.
- S-Aminomethyldihydrolipoylprotein + 5,6,7,8-Tetrahydrofolate -> Dihydrolipolprotein + 5,10-Methylenetetrahydrofolate + Ammonium in the cytosol. glycine cleavage complex (EC 2.1.2.10), encoded by (M3E_RS0116175 and M3E_RS0116170) or (WP_000173474.1 or WP_001028614.1 or M3E_RS0113935).
- Dihydrolipolprotein + Nicotinamide adenine dinucleotide -> proton + Lipoylprotein + Nicotinamide adenine dinucleotide - reduced in the cytosol. glycine-cleavage complex (EC 1.8.1.4), encoded by (M3E_RS0116165 and M3E_RS0116170) or (unknown gene and M3E_RS0116170 and unknown gene).
- L-serine + 5,6,7,8-Tetrahydrofolate <-> Glycine + Water + 5,10-Methylenetetrahydrofolate in the cytosol. Glycine Hydroxymethyltransferase, Reversible (EC 2.1.2.1), encoded by 1101440.4.2825.peg.
- Acetyl-CoA + Glycine <-> L-2-amino-3-oxobutanoic acid + Coenzyme A in the cytosol. glycine C-acetyltransferase (EC 2.3.1.29), encoded by 1101440.4.3302_5.peg or 1101440.4.4189_4.peg.
- Nicotinamide adenine dinucleotide + L-threonine -> L-2-amino-3-oxobutanoic acid + proton + Nicotinamide adenine dinucleotide - reduced in the cytosol. L-threonine dehydrogenase (EC 1.1.1.103), encoded by 1101440.4.4190.peg.
- L-threonine -> 2-Oxobutanoate + Ammonium in the cytosol. L-Threonine Deaminase (EC 4.3.1.19), encoded by 1101440.4.3505_2.peg or 1101440.4.4043_3.peg.
- Water + proton + O-Carbamoyl-L-serine <-> Carbon dioxide + 2 Ammonium + Pyruvate in the cytosol. O-carbamoyl-L-serine ammonia-lyase (decarboxylating; pyruvate-forming), encoded by WP_000626410.1.
- 3-phosphonatooxypyruvate(3-) + L-glutamate -> 2-Oxoglutarate + O-Phospho-L-serine in the cytosol. Phosphoserine Transaminase (EC 2.6.1.52), encoded by 1101440.4.950_2.peg.
- Water + O-Phospho-L-serine -> hydrogenphosphate + L-serine in the cytosol. Phosphoserine Phosphatase (L-Serine) (EC 3.1.3.3), encoded by 1101440.4.4806_4.peg.
- D-serine -> Ammonium + Pyruvate in the cytosol. d_Serine deaminase (EC 4.3.1.18), encoded by WP_000426426.1 or M3E_RS0113360.

Genes: 1101440.4.2443_2.peg, 1101440.4.3805_2.peg, 1101440.4.4331.peg, 1101440.4.4405.peg, 1101440.4.4823.peg, M3E_RS0101460, WP_001159099.1, M3E_RS0101455, M3E_RS0123775, WP_000645214.1, M3E_RS0106420, M3E_RS0121775, M3E_RS0107610, M3E_RS0120060, WP_001443420.1, WP_000737360.1, M3E_RS0101560, WP_001349988.1, M3E_RS0116165, M3E_RS0116175, M3E_RS0116170, WP_000173474.1, WP_001028614.1, M3E_RS0113935, 1101440.4.2825.peg, 1101440.4.3302_5.peg, 1101440.4.4189_4.peg, 1101440.4.4331_1.peg, 1101440.4.4823_1.peg, 1101440.4.4824_6.peg, WP_000626410.1, 1101440.4.950_2.peg, 1101440.4.4806_4.peg, WP_000426426.1, M3E_RS0113360, 1101440.4.912.peg, 1101440.4.4190.peg, 1101440.4.3505_2.peg, 1101440.4.4043_3.peg, 1101440.4.4825.peg